One subsystem of 1206745.3 (emmamglass/PATHGENN), a genome-scale metabolic model of Helicobacter cinaedi CCUG 18818 = ATCC BAA-847: 14 reactions and 22 genes.
The model file names no subsystems; reactions are grouped by the subsystem or pathway that their identifiers have in BiGG, VMH, KEGG or MetaCyc, so a group may be only a fragment of its pathway.
Gene identifiers with a prefix, such as hcp:HCN_0380, appear to be sequence matches in KEGG and can belong to other species.

1. pyruvate synthase, EC 1.2.7.-, 1.2.7.1
   CoA + Pyruvate + 2 Oxidizedferredoxin <-> CO2 + Acetyl-CoA + H+ + 2 Reducedferredoxin  (cytosol)
   Genes: hcp:HCN_0380 or hcb:HCBAA847_1814 or hcp:HCN_0379 or mok:Metok_0942 or hcb:HCBAA847_1813 or hcp:HCN_0378 or hcb:HCBAA847_0406

2. Phosphoglucomutase, EC 5.4.2.2, 5.4.2.5
   Glucose-1-phosphate <-> D-glucose-6-phosphate  (cytosol)
   Genes: scou:SCORR_v1c07590 or hcb:HCBAA847_0326

3. Glucose-6-Phosphate Isomerase, EC 5.1.3.15, 5.3.1.9
   D-glucose-6-phosphate <-> beta-D-Glucose 6-phosphate  (cytosol)
   Genes: hcb:HCBAA847_1716

4. Glucose-6-Phosphate Isomerase, EC 5.3.1.9
   beta-D-Glucose 6-phosphate <-> D-fructose-6-phosphate  (cytosol)
   Genes: hcb:HCBAA847_1716

5. 2-Phospho-D-glycerate 2,3-phosphomutase, EC 5.4.2.1, 5.4.2.11, 5.4.2.12
   3-Phosphoglycerate <-> 2-Phospho-D-glycerate  (cytosol)
   Genes: hcp:HCN_0038

6. 14-3-2-protein, EC 4.2.1.11
   2-Phospho-D-glycerate <-> H2O + Phosphoenolpyruvate  (cytosol)
   Genes: hcb:HCBAA847_0259

7. ALCOHOL-DEHYDROG-RXN, EC 1.1.1.1, 1.1.1.71
   Ethanol + NAD <-> Acetaldehyde + NADH + H+  (cytosol)
   Genes: xyl:ET495_11770 or afc:AFAEC_0067

8. 1,6-Diphosphofructose aldolase, EC 4.1.2.13
   1,6-di-O-phosphonato-beta-D-fructofuranose <-> Glycerone-phosphate + Glyceraldehyde3-phosphate  (cytosol)
   Genes: hcb:HCBAA847_0736

9. Triosephosphate Isomerase, EC 5.3.1.1
   Glyceraldehyde3-phosphate <-> Glycerone-phosphate  (cytosol)
   Genes: hcp:HCN_1901

10. 3-phosphoglyceraldehyde dehydrogenase, EC 1.2.1.12, 1.2.1.59
   Glyceraldehyde3-phosphate + NAD + Phosphate <-> 1,3-Bisphospho-D-glycerate + NADH + H+  (cytosol)
   Genes: hcb:HCBAA847_1717 or hcp:HCN_0004

11. 3-PGK, EC 2.7.2.3
   ATP + 3-Phosphoglycerate <-> ADP + 1,3-Bisphospho-D-glycerate  (cytosol)
   Genes: hcb:HCBAA847_0562

12. pyruvate dehydrogenase E1 component alpha subunit, EC 1.2.4.1, 2.2.1.6, 4.1.1.1
   Pyruvate + TPP + H+ -> CO2 + 2-Hydroxyethyl-ThPP  (cytosol)
   Genes: hcb:HCBAA847_1964 or hcp:HCN_1726

13. RXN-6182, EC 5.3.1.9
   6-O-phosphonato-alpha-D-glucopyranose <-> 6-O-phosphonato-beta-D-fructofuranose  (cytosol)
   Genes: hcb:HCBAA847_1716

14. D-fructose 1,6-diphosphatase, EC 3.1.3.11
   H2O + 1,6-di-O-phosphonato-beta-D-fructofuranose <-> Phosphate + 6-O-phosphonato-beta-D-fructofuranose  (cytosol)
   Genes: hcb:HCBAA847_0446

Subsystem: Glycolysis / Gluconeogenesis